Sphingolipid metabolism in Yarrowia lipolytica
Subsystem of Genome-scale model of Yarrowia lipolytica W29 (yhong075-sketch/iyali26_gem), a genome-scale metabolic model of Yarrowia lipolytica. It holds 105 reactions and 16 genes.

- H2O + mannosylinositol phosphorylceramide A (C24) → ceramide-1-(C24) + mannose-1D-myo-inositol 1-phosphate in the endoplasmic reticulum. IPS phospholipase C, encoded by YALI1_D23128g [YALI1D23128g].
- H+_p+1 + NADPH + ceramide-1-(C24) + oxygen → NADP(+)_C21H28N7O17P3 + ceramide-2-(C24) + H2O in the endoplasmic reticulum. ceramide-1 hydroxylase (24C), encoded by YALI1_E20626g [YALI1E20626g].
- H+_p+1 + NADPH + oxygen + ceramide-2-(C24) → NADP(+)_C21H28N7O17P3 + H2O + ceramide-3-(C24) in the endoplasmic reticulum. ceramide-3 synthase (24C) (EC 1.-.-.-), encoded by YALI1_F17082g [YALI1F17082g].
- H+_p+1 + NADPH + oxygen + ceramide-3-(C24) → NADP(+)_C21H28N7O17P3 + H2O + ceramide-4-(C24) in the endoplasmic reticulum. ceramide-4 synthase (24C) (EC 1.-.-.-), encoded by YALI1_F17082g [YALI1F17082g].
- ceramide-2-(C24) + H2O → phytosphingosine + lignoceric acid in the endoplasmic reticulum. dihydroceramidase, encoded by YALI1_D25664g [YALI1D25664g].
- tetracosanoyl-CoA + phytosphingosine → CoA + ceramide-2-(C24) in the endoplasmic reticulum. ceramide-2 synthase (24C), encoded by YALI1_F09542g [YALI1F09542g].
- hexacosanoyl-CoA + phytosphingosine → CoA + ceramide-2-(C26) in the endoplasmic reticulum. ceramide-2 synthase (26C) (EC 2.3.1.24), encoded by YALI1_F09542g [YALI1F09542g].
- H+_p+1 + NADPH + oxygen + ceramide-2-(C26) → NADP(+)_C21H28N7O17P3 + H2O + ceramide-3-(C26) in the endoplasmic reticulum. ceramide-3 synthase (26C) (EC 1.-.-.-), encoded by YALI1_F17082g [YALI1F17082g].
- H+_p+1 + NADPH + oxygen + ceramide-3-(C26) → NADP(+)_C21H28N7O17P3 + H2O + ceramide-4-(C26) in the endoplasmic reticulum. ceramide-4 synthase (26C) (EC 1.-.-.-), encoded by YALI1_F17082g [YALI1F17082g].
- ceramide-2-(C26) + H2O → phytosphingosine + cerotic acid in the endoplasmic reticulum. dihydroceramidase, encoded by YALI1_D25664g [YALI1D25664g].
- phytosphingosine + lignoceric acid → ceramide-2-(C24) + H2O in the endoplasmic reticulum. phytoceramidase (EC 3.5.1.23), encoded by YALI1_D25664g [YALI1D25664g].
- phytosphingosine + cerotic acid → ceramide-2-(C26) + H2O in the endoplasmic reticulum. phytoceramidase (EC 3.5.1.23), encoded by YALI1_D25664g [YALI1D25664g].
- phytosphingosine + ATP → phytosphingosine 1-phosphate + ADP in the endoplasmic reticulum. sphingolipid long chain base kinase (phytosphingosine) (EC 2.7.1.91), encoded by YALI1_B14826g [YALI1B14826g].
- phytosphingosine 1-phosphate → 2-hydroxyhexadecanal + O-phosphoethanolamine + H+_p+1 in the endoplasmic reticulum. Phytosphingosine phosphate lyase (EC 4.1.2.27), encoded by COBRAProtein583 [YALI1E33285g].
- 3-ketosphinganine + H+_p+1 + NADPH → NADP(+)_C21H28N7O17P3 + sphinganine in the endoplasmic reticulum. 3-dehydrosphinganine reductase (EC 1.1.1.102), encoded by COBRAProtein42 [YALI1B22883g].
- sphinganine + tetracosanoyl-CoA → CoA + ceramide-1-(C24) + H+_p+1 in the endoplasmic reticulum. ceramide-1 synthase (24C), encoded by YALI1_F09542g [YALI1F09542g].
- H+_p+1 + NADPH + ceramide-1-(C24) + oxygen → NADP(+)_C21H28N7O17P3 + H2O + ceramide-2'-(C24) in the endoplasmic reticulum. ceramide-1 hydroxylase (24C) (EC 1.-.-.-), encoded by YALI1_F17082g [YALI1F17082g].
- H+_p+1 + NADPH + oxygen + ceramide-1-(C26) → NADP(+)_C21H28N7O17P3 + H2O + ceramide-2-(C26) in the endoplasmic reticulum. ceramide-1 hydroxylase (26C), encoded by YALI1_E20626g [YALI1E20626g].
- H+_p+1 + NADPH + oxygen + ceramide-1-(C26) → NADP(+)_C21H28N7O17P3 + H2O + ceramide-2'-(C26) in the endoplasmic reticulum. ceramide-1 hydroxylase (26C) (EC 1.-.-.-), encoded by YALI1_F17082g [YALI1F17082g].
- sphinganine + lignoceric acid ⇌ ceramide-1-(C24) + H2O + H+_p+1 in the endoplasmic reticulum. dihydroceramidase, encoded by YALI1_D25664g [YALI1D25664g].
- sphinganine + cerotic acid ⇌ ceramide-1-(C26) + H2O + H+_p+1 in the endoplasmic reticulum. dihydroceramidase, encoded by YALI1_D25664g [YALI1D25664g].
- palmitoyl-CoA + L-serine + H+_p+1 → 3-ketosphinganine + CoA + CO2 in the endoplasmic reticulum. serine palmitotransferase (EC 2.3.1.50), encoded by YALI1_C04265g [YALI1C04265g] and YALI1_F20637g [YALI1F20637g].
- H2O + sphinganine 1-phosphate + H+_p+1 → sphinganine + phosphate in the endoplasmic reticulum. sphingoid base-phosphate phosphatase (sphinganine 1-phosphatase) (EC 3.1.3.4, 3.1.3.-), encoded by YALI1_E25290g [YALI1E25290g] or YALI1_C15776g [YALI1C15776g].
- sphinganine + hexacosanoyl-CoA → CoA + ceramide-1-(C26) + H+_p+1 in the endoplasmic reticulum. ceramide-1 synthase (26C) (EC 2.3.1.24), encoded by YALI1_F09542g [YALI1F09542g].
- H+_p+1 + NADPH + oxygen + Dihydroceramide → NADP(+)_C21H28N7O17P3 + H2O + Phytoceramide in the endoplasmic reticulum. dihydroceramide, NADPH: oxygen oxidoreductase, encoded by YALI1_E20626g [YALI1E20626g].
- NADPH + sphinganine + oxygen → NADP(+)_C21H28N7O17P3 + H2O + phytosphingosine in the endoplasmic reticulum. phytosphingosine synthesis (EC 2.7.1.17, 1.14.13.169), encoded by YALI1_E20626g [YALI1E20626g].
- sphinganine + ATP → sphinganine 1-phosphate + ADP + H+_p+1 in the endoplasmic reticulum. sphingolipid long chain base kinase (sphinganine) (EC 2.7.1.91), encoded by YALI1_B14826g [YALI1B14826g].
- sphinganine 1-phosphate → O-phosphoethanolamine + hexadecanal + H+_p+1 in the endoplasmic reticulum. sphinganine phosphate lyase (EC 4.1.2.27), encoded by COBRAProtein583 [YALI1E33285g].
- ceramide-1-(C24) + Acyl-coA → CoA + Dihydroceramide in the endoplasmic reticulum. acyl-CoA:sphingosine N-acyltransferase (EC 2.3.1.24, 2.3.1.297, 2.3.1.291, 2.3.1.298), encoded by YALI1_F09542g [YALI1F09542g] or YALI1_D05038g [YALI1D05038g].
- H2O + phytosphingosine 1-phosphate → phytosphingosine + phosphate in the endoplasmic reticulum. sphingoid base-phosphate phosphatase (phytosphingosine 1-phosphate) (EC 3.1.3.4, 3.1.3.-), encoded by YALI1_E25290g [YALI1E25290g].
- H2O + mannosylinositol phosphorylceramide A (C26) → ceramide-1-(C26) + mannose-1D-myo-inositol 1-phosphate in the endoplasmic reticulum. IPS phospholipase C, encoded by YALI1_D23128g [YALI1D23128g].
- H2O + mannosylinositol phosphorylceramide B' (C24) → ceramide-2'-(C24) + mannose-1D-myo-inositol 1-phosphate in the endoplasmic reticulum. IPS phospholipase C, encoded by YALI1_D23128g [YALI1D23128g].
- H2O + mannosylinositol phosphorylceramide B' (C26) → ceramide-2'-(C26) + mannose-1D-myo-inositol 1-phosphate in the endoplasmic reticulum. IPS phospholipase C, encoded by YALI1_D23128g [YALI1D23128g].
- H2O + mannosylinositol phosphorylceramide B (C24) → ceramide-2-(C24) + mannose-1D-myo-inositol 1-phosphate in the endoplasmic reticulum. IPS phospholipase C, encoded by YALI1_D23128g [YALI1D23128g].
- H2O + mannosylinositol phosphorylceramide B (C26) → ceramide-2-(C26) + mannose-1D-myo-inositol 1-phosphate in the endoplasmic reticulum. IPS phospholipase C, encoded by YALI1_D23128g [YALI1D23128g].
- H2O + mannosylinositol phosphorylceramide C (C24) → ceramide-3-(C24) + mannose-1D-myo-inositol 1-phosphate in the endoplasmic reticulum. IPS phospholipase C, encoded by YALI1_D23128g [YALI1D23128g].
- H2O + mannosylinositol phosphorylceramide C (C26) → ceramide-3-(C26) + mannose-1D-myo-inositol 1-phosphate in the endoplasmic reticulum. IPS phospholipase C, encoded by YALI1_D23128g [YALI1D23128g].
- H2O + mannosylinositol phosphorylceramide D (C24) → ceramide-4-(C24) + mannose-1D-myo-inositol 1-phosphate in the endoplasmic reticulum. IPS phospholipase C, encoded by YALI1_D23128g [YALI1D23128g].
- H2O + mannosylinositol phosphorylceramide D (C26) → ceramide-4-(C26) + mannose-1D-myo-inositol 1-phosphate in the endoplasmic reticulum. IPS phospholipase C, encoded by YALI1_D23128g [YALI1D23128g].
- H2O + inositol phosphomannosylinositol phosphoceramide A (C24) → ceramide-1-(C24) + mannose-(1D-myo-inositol 1-phosphate)2 in the endoplasmic reticulum. IPS phospholipase C, encoded by YALI1_D23128g [YALI1D23128g].
- H2O + inositol phosphomannosylinositol phosphoceramide A (C26) → ceramide-1-(C26) + mannose-(1D-myo-inositol 1-phosphate)2 in the endoplasmic reticulum. IPS phospholipase C, encoded by YALI1_D23128g [YALI1D23128g].
- H2O + inositol phosphomannosylinositol phosphoceramide B' (C24) → ceramide-2'-(C24) + mannose-(1D-myo-inositol 1-phosphate)2 in the endoplasmic reticulum. IPS phospholipase C, encoded by YALI1_D23128g [YALI1D23128g].
- H2O + inositol phosphomannosylinositol phosphoceramide B' (C26) → ceramide-2'-(C26) + mannose-(1D-myo-inositol 1-phosphate)2 in the endoplasmic reticulum. IPS phospholipase C, encoded by YALI1_D23128g [YALI1D23128g].
- H2O + inositol phosphomannosylinositol phosphoceramide B (C24) → ceramide-2-(C24) + mannose-(1D-myo-inositol 1-phosphate)2 in the endoplasmic reticulum. IPS phospholipase C, encoded by YALI1_D23128g [YALI1D23128g].
- H2O + inositol phosphomannosylinositol phosphoceramide B (C26) → ceramide-2-(C26) + mannose-(1D-myo-inositol 1-phosphate)2 in the endoplasmic reticulum. IPS phospholipase C, encoded by YALI1_D23128g [YALI1D23128g].
- H2O + inositol phosphomannosylinositol phosphoceramide C (C24) → ceramide-3-(C24) + mannose-(1D-myo-inositol 1-phosphate)2 in the endoplasmic reticulum. IPS phospholipase C, encoded by YALI1_D23128g [YALI1D23128g].
- H2O + inositol phosphomannosylinositol phosphoceramide C (C26) → ceramide-3-(C26) + mannose-(1D-myo-inositol 1-phosphate)2 in the endoplasmic reticulum. IPS phospholipase C, encoded by YALI1_D23128g [YALI1D23128g].
- H2O + inositol phosphomannosylinositol phosphoceramide D (C24) → ceramide-4-(C24) + mannose-(1D-myo-inositol 1-phosphate)2 in the endoplasmic reticulum. IPS phospholipase C, encoded by YALI1_D23128g [YALI1D23128g].
- H2O + inositol phosphomannosylinositol phosphoceramide D (C26) → ceramide-4-(C26) + mannose-(1D-myo-inositol 1-phosphate)2 in the endoplasmic reticulum. IPS phospholipase C, encoded by YALI1_D23128g [YALI1D23128g].
- H2O + inositol-P-ceramide A (C24) → 1D-myo-inositol 3-phosphate + ceramide-1-(C24) in the mitochondria. IPS phospholipase C, encoded by YALI1_D23128g [YALI1D23128g].
- H2O + inositol-P-ceramide A (C26) → 1D-myo-inositol 3-phosphate + ceramide-1-(C26) in the mitochondria. IPS phospholipase C, encoded by YALI1_D23128g [YALI1D23128g].
- H2O + inositol-P-ceramide B' (C24) → 1D-myo-inositol 3-phosphate + ceramide-2'-(C24) in the mitochondria. IPS phospholipase C, encoded by YALI1_D23128g [YALI1D23128g].
- H2O + inositol-P-ceramide B' (C26) → 1D-myo-inositol 3-phosphate + ceramide-2'-(C26) in the mitochondria. IPS phospholipase C, encoded by YALI1_D23128g [YALI1D23128g].
- H2O + inositol-P-ceramide B (C24) → 1D-myo-inositol 3-phosphate + ceramide-2-(C24) in the mitochondria. IPS phospholipase C, encoded by YALI1_D23128g [YALI1D23128g].
- H2O + inositol-P-ceramide B (C26) → 1D-myo-inositol 3-phosphate + ceramide-2-(C26) in the mitochondria. IPS phospholipase C, encoded by YALI1_D23128g [YALI1D23128g].
- H2O + inositol-P-ceramide C (C24) → 1D-myo-inositol 3-phosphate + ceramide-3-(C24) in the mitochondria. IPS phospholipase C, encoded by YALI1_D23128g [YALI1D23128g].
- H2O + inositol-P-ceramide C (C26) → 1D-myo-inositol 3-phosphate + ceramide-3-(C26) in the mitochondria. IPS phospholipase C, encoded by YALI1_D23128g [YALI1D23128g].
- H2O + inositol-P-ceramide D (C24) → 1D-myo-inositol 3-phosphate + ceramide-4-(C24) in the mitochondria. IPS phospholipase C, encoded by YALI1_D23128g [YALI1D23128g].
- H2O + inositol-P-ceramide D (C26) → 1D-myo-inositol 3-phosphate + ceramide-4-(C26) in the mitochondria. IPS phospholipase C, encoded by YALI1_D23128g [YALI1D23128g].
- H2O + mannosylinositol phosphorylceramide A (C24) → ceramide-1-(C24) + mannose-1D-myo-inositol 1-phosphate in the mitochondria. IPS phospholipase C, encoded by YALI1_D23128g [YALI1D23128g].
- H2O + mannosylinositol phosphorylceramide A (C26) → ceramide-1-(C26) + mannose-1D-myo-inositol 1-phosphate in the mitochondria. IPS phospholipase C, encoded by YALI1_D23128g [YALI1D23128g].
- H2O + mannosylinositol phosphorylceramide B' (C24) → ceramide-2'-(C24) + mannose-1D-myo-inositol 1-phosphate in the mitochondria. IPS phospholipase C, encoded by YALI1_D23128g [YALI1D23128g].
- H2O + mannosylinositol phosphorylceramide B' (C26) → ceramide-2'-(C26) + mannose-1D-myo-inositol 1-phosphate in the mitochondria. IPS phospholipase C, encoded by YALI1_D23128g [YALI1D23128g].
- H2O + mannosylinositol phosphorylceramide B (C24) → ceramide-2-(C24) + mannose-1D-myo-inositol 1-phosphate in the mitochondria. IPS phospholipase C, encoded by YALI1_D23128g [YALI1D23128g].
- H2O + mannosylinositol phosphorylceramide B (C26) → ceramide-2-(C26) + mannose-1D-myo-inositol 1-phosphate in the mitochondria. IPS phospholipase C, encoded by YALI1_D23128g [YALI1D23128g].
- H2O + mannosylinositol phosphorylceramide C (C24) → ceramide-3-(C24) + mannose-1D-myo-inositol 1-phosphate in the mitochondria. IPS phospholipase C, encoded by YALI1_D23128g [YALI1D23128g].
- H2O + mannosylinositol phosphorylceramide C (C26) → ceramide-3-(C26) + mannose-1D-myo-inositol 1-phosphate in the mitochondria. IPS phospholipase C, encoded by YALI1_D23128g [YALI1D23128g].
- H2O + mannosylinositol phosphorylceramide D (C24) → ceramide-4-(C24) + mannose-1D-myo-inositol 1-phosphate in the mitochondria. IPS phospholipase C, encoded by YALI1_D23128g [YALI1D23128g].
- H2O + mannosylinositol phosphorylceramide D (C26) → ceramide-4-(C26) + mannose-1D-myo-inositol 1-phosphate in the mitochondria. IPS phospholipase C, encoded by YALI1_D23128g [YALI1D23128g].
- H2O + inositol phosphomannosylinositol phosphoceramide A (C24) → ceramide-1-(C24) + mannose-(1D-myo-inositol 1-phosphate)2 in the mitochondria. IPS phospholipase C, encoded by YALI1_D23128g [YALI1D23128g].
- H2O + inositol phosphomannosylinositol phosphoceramide A (C26) → ceramide-1-(C26) + mannose-(1D-myo-inositol 1-phosphate)2 in the mitochondria. IPS phospholipase C, encoded by YALI1_D23128g [YALI1D23128g].
- H2O + inositol phosphomannosylinositol phosphoceramide B' (C24) → ceramide-2'-(C24) + mannose-(1D-myo-inositol 1-phosphate)2 in the mitochondria. IPS phospholipase C, encoded by YALI1_D23128g [YALI1D23128g].
- H2O + inositol phosphomannosylinositol phosphoceramide B' (C26) → ceramide-2'-(C26) + mannose-(1D-myo-inositol 1-phosphate)2 in the mitochondria. IPS phospholipase C, encoded by YALI1_D23128g [YALI1D23128g].
- H2O + inositol phosphomannosylinositol phosphoceramide B (C24) → ceramide-2-(C24) + mannose-(1D-myo-inositol 1-phosphate)2 in the mitochondria. IPS phospholipase C, encoded by YALI1_D23128g [YALI1D23128g].
- H2O + inositol phosphomannosylinositol phosphoceramide B (C26) → ceramide-2-(C26) + mannose-(1D-myo-inositol 1-phosphate)2 in the mitochondria. IPS phospholipase C, encoded by YALI1_D23128g [YALI1D23128g].
- H2O + inositol phosphomannosylinositol phosphoceramide C (C24) → ceramide-3-(C24) + mannose-(1D-myo-inositol 1-phosphate)2 in the mitochondria. IPS phospholipase C, encoded by YALI1_D23128g [YALI1D23128g].
- H2O + inositol phosphomannosylinositol phosphoceramide C (C26) → ceramide-3-(C26) + mannose-(1D-myo-inositol 1-phosphate)2 in the mitochondria. IPS phospholipase C, encoded by YALI1_D23128g [YALI1D23128g].
- H2O + inositol phosphomannosylinositol phosphoceramide D (C24) → ceramide-4-(C24) + mannose-(1D-myo-inositol 1-phosphate)2 in the mitochondria. IPS phospholipase C, encoded by YALI1_D23128g [YALI1D23128g].
- H2O + inositol phosphomannosylinositol phosphoceramide D (C26) → ceramide-4-(C26) + mannose-(1D-myo-inositol 1-phosphate)2 in the mitochondria. IPS phospholipase C, encoded by YALI1_D23128g [YALI1D23128g].
- H2O + inositol-P-ceramide A (C24) → ceramide-1-(C24) + 1D-myo-inositol 1-phosphate + 2 H+_p+1 in the endoplasmic reticulum. IPS phospholipase C, encoded by YALI1_D23128g [YALI1D23128g].
- H2O + inositol-P-ceramide A (C26) → ceramide-1-(C26) + 1D-myo-inositol 1-phosphate + 2 H+_p+1 in the endoplasmic reticulum. IPS phospholipase C, encoded by YALI1_D23128g [YALI1D23128g].
- H2O + inositol-P-ceramide B' (C24) → ceramide-2'-(C24) + 1D-myo-inositol 1-phosphate + 2 H+_p+1 in the endoplasmic reticulum. IPS phospholipase C, encoded by YALI1_D23128g [YALI1D23128g].
- H2O + inositol-P-ceramide B' (C26) → ceramide-2'-(C26) + 1D-myo-inositol 1-phosphate + 2 H+_p+1 in the endoplasmic reticulum. IPS phospholipase C, encoded by YALI1_D23128g [YALI1D23128g].
- H2O + inositol-P-ceramide B (C24) → ceramide-2-(C24) + 1D-myo-inositol 1-phosphate + 2 H+_p+1 in the endoplasmic reticulum. IPS phospholipase C, encoded by YALI1_D23128g [YALI1D23128g].
- H2O + inositol-P-ceramide B (C26) → ceramide-2-(C26) + 1D-myo-inositol 1-phosphate + 2 H+_p+1 in the endoplasmic reticulum. IPS phospholipase C, encoded by YALI1_D23128g [YALI1D23128g].
- H2O + inositol-P-ceramide C (C24) → ceramide-3-(C24) + 1D-myo-inositol 1-phosphate + 2 H+_p+1 in the endoplasmic reticulum. IPS phospholipase C, encoded by YALI1_D23128g [YALI1D23128g].
- H2O + inositol-P-ceramide C (C26) → ceramide-3-(C26) + 1D-myo-inositol 1-phosphate + 2 H+_p+1 in the endoplasmic reticulum. IPS phospholipase C, encoded by YALI1_D23128g [YALI1D23128g].
- H2O + inositol-P-ceramide D (C24) → ceramide-4-(C24) + 1D-myo-inositol 1-phosphate + 2 H+_p+1 in the endoplasmic reticulum. IPS phospholipase C, encoded by YALI1_D23128g [YALI1D23128g].
- H2O + inositol-P-ceramide D (C26) → ceramide-4-(C26) + 1D-myo-inositol 1-phosphate + 2 H+_p+1 in the endoplasmic reticulum. IPS phospholipase C, encoded by YALI1_D23128g [YALI1D23128g].
- hexacosanoyl-CoA + Sphinganine → H+_p+1 + CoA + Ceramide-1 (Sphinganine:n-C26:0) in the cytoplasm. Ceramide-1 synthase (26C), encoded by YALI1_F09542g [YALI1F09542g] or YALI1_D05038g [YALI1D05038g].
- 0.01 1-phosphatidyl-1D-myo-inositol + Ceramide-1 (Sphinganine:n-C26:0) → 0.01 1,2-Diacyl-sn-glycerol + 0.01 Inositol phosphorylceramide, ceramide-1 (26C), yeast-specific in the cytoplasm. Inositol phosphorylceramide synthase (ceramide-1, 26C), yeast-specific (EC 1.14.19.17), encoded by YALI1_D08000g [YALI1D08000g].
- GDP-alpha-D-mannose + 0.01 Inositol phosphorylceramide, ceramide-1 (26C), yeast-specific → H+_p+1 + GDP + 0.01 mannosylinositol phosphorylceramide A (C26) in the cytoplasm. mannose-inositol phosphorylceramide synthase (ceramide-1, 26C), yeast-specific, encoded by YALI1_F10633g [YALI1F10633g] and YALI1_F21567g [YALI1F21567g].
- tetracosanoyl-CoA + Sphinganine → H+_p+1 + CoA + Ceramide-1 (Sphinganine:n-C24:0) in the cytoplasm. Ceramide-1 synthase (24C), encoded by YALI1_F09542g [YALI1F09542g] or YALI1_D05038g [YALI1D05038g].
- 0.01 1-phosphatidyl-1D-myo-inositol + Ceramide-1 (Sphinganine:n-C24:0) → 0.01 1,2-Diacyl-sn-glycerol + 0.01 Inositol phosphorylceramide, ceramide-1 (24C), yeast-specific in the cytoplasm. Inositol phosphorylceramide synthase (ceramide-1, 24C), yeast-specific (EC 1.14.19.17), encoded by YALI1_D08000g [YALI1D08000g].
- GDP-alpha-D-mannose + 0.01 Inositol phosphorylceramide, ceramide-1 (24C), yeast-specific → H+_p+1 + GDP + 0.01 mannosylinositol phosphorylceramide A (C24) in the cytoplasm. mannose-inositiol phophorylceramide synthase (ceramide-1, 24C), yeast-specific, encoded by YALI1_F10633g [YALI1F10633g] and YALI1_F21567g [YALI1F21567g].
- tetracosanoyl-CoA + Phytosphingosine → H+_p+1 + CoA + Ceramide-2 (Phytosphingosine:n-C24:0) in the cytoplasm. Ceramide-2 synthase (24C), encoded by YALI1_F09542g [YALI1F09542g] or YALI1_D05038g [YALI1D05038g].
- 0.01 1-phosphatidyl-1D-myo-inositol + Ceramide-2 (Phytosphingosine:n-C24:0) → 0.01 1,2-Diacyl-sn-glycerol + 0.01 Inositol phosphorylceramide, ceramide-2 (24C), yeast-specific in the cytoplasm. Inositol phosphorylceramide synthase (ceramide-2, 24C), yeast-specific (EC 1.14.19.17), encoded by YALI1_D08000g [YALI1D08000g].
- GDP-alpha-D-mannose + 0.01 Inositol phosphorylceramide, ceramide-2 (24C), yeast-specific → H+_p+1 + GDP + 0.01 mannosylinositol phosphorylceramide B (C24) in the cytoplasm. mannose-inositol phosphorylceramide synthase (ceramide-2, 24C), yeast-specific, encoded by YALI1_F10633g [YALI1F10633g] and YALI1_F21567g [YALI1F21567g].
- hexacosanoyl-CoA + Phytosphingosine → H+_p+1 + CoA + Ceramide-2 (Phytosphingosine:n-C26:0) in the cytoplasm. Ceramide-2 synthase (26C), encoded by YALI1_F09542g [YALI1F09542g] or YALI1_D05038g [YALI1D05038g].
- 0.01 1-phosphatidyl-1D-myo-inositol + Ceramide-2 (Phytosphingosine:n-C26:0) → 0.01 1,2-Diacyl-sn-glycerol + 0.01 Inositol phosphorylceramide, ceramide-2 (26C), yeast-specific in the cytoplasm. Inositol phosphoryceramide synthase (ceramide-2, 26C), yeast-specific (EC 1.14.19.17), encoded by YALI1_D08000g [YALI1D08000g].
- GDP-alpha-D-mannose + 0.01 Inositol phosphorylceramide, ceramide-2 (26C), yeast-specific → H+_p+1 + GDP + 0.01 mannosylinositol phosphorylceramide B (C26) in the cytoplasm. mannose-inositol phosphorylceramide synthase (ceramide-2, 26C), yeast-specific, encoded by YALI1_F10633g [YALI1F10633g] and YALI1_F21567g [YALI1F21567g].
- 0.01 1-phosphatidyl-1D-myo-inositol + Ceramide-3 (Phytosphingosine:n-C24:0OH) → 0.01 1,2-Diacyl-sn-glycerol + 0.01 Inositol phosphorylceramide, ceramide-3 (24C), yeast-specific in the cytoplasm. Inositol phosphorylceramide synthase (ceramide-3, 24C), yeast-specific (EC 1.14.19.17), encoded by YALI1_D08000g [YALI1D08000g].
- GDP-alpha-D-mannose + 0.01 Inositol phosphorylceramide, ceramide-3 (24C), yeast-specific → H+_p+1 + GDP + 0.01 mannosylinositol phosphorylceramide C (C24) in the cytoplasm. mannose-inositol phosphorylceramide synthase (ceramide-3, 24C), yeast-specific, encoded by YALI1_F10633g [YALI1F10633g] and YALI1_F21567g [YALI1F21567g].
- 0.01 1-phosphatidyl-1D-myo-inositol + Ceramide-3 (Phytosphingosine:n-C26:0OH) → 0.01 1,2-Diacyl-sn-glycerol + 0.01 Inositol phosphorylceramide, ceramide-3 (26C), yeast-specific in the cytoplasm. Inositol phosphorylceramide synthase (ceramide-3, 26C), yeast-specific (EC 1.14.19.17), encoded by YALI1_D08000g [YALI1D08000g].
- GDP-alpha-D-mannose + 0.01 Inositol phosphorylceramide, ceramide-3 (26C), yeast-specific → H+_p+1 + GDP + 0.01 mannosylinositol phosphorylceramide C (C26) in the cytoplasm. mannose-inositol phosphorylceramide synthase (ceramide-3, 26C), yeast-specific, encoded by YALI1_F10633g [YALI1F10633g] and YALI1_F21567g [YALI1F21567g].